Arginine and proline metabolism in Enterococcus durans
Subsystem of KBase model GCF_001267865.1, a genome-scale metabolic model of Enterococcus durans. It holds 10 reactions and 5 genes.
The model file names no subsystems; reactions are grouped by the subsystem or pathway that their identifiers have in BiGG, VMH, KEGG or MetaCyc, so a group may be only a fragment of its pathway.

1. ATP:L-glutamate 5-phosphotransferase (rxn00179_c0), EC 2.7.2.11
   ATP + L-Glutamate <=> ADP + L-Glutamyl 5-phosphate  (cytosol)
   Genes: LIU_RS01990

2. L-glutamate 5-semialdehyde dehydratase (spontaneous) (rxn02374_c0)
   L-Glutamate5-semialdehyde => H2O + H+ + 1-Pyrroline-5-carboxylate  (cytosol)

3. L-Proline:NADP+ 5-oxidoreductase (rxn00931_c0), EC 1.5.1.2
   NADP + L-Proline <=> NADPH + 2 H+ + 1-Pyrroline-5-carboxylate  (cytosol)
   Genes: LIU_RS02105

4. L-Proline:NAD+ 5-oxidoreductase (rxn00929_c0), EC 1.5.1.2
   NAD + L-Proline <=> NADH + 2 H+ + 1-Pyrroline-5-carboxylate  (cytosol)
   Genes: LIU_RS02105

5. L-Arginine iminohydrolase (rxn00395_c0), EC 3.5.3.6
   H2O + L-Arginine => NH3 + Citrulline  (cytosol)
   Genes: LIU_RS09825

6. L-ornithine ammonia-lyase (cyclizing; L-proline-forming) (rxn00471_c0), EC 4.3.1.12
   Ornithine <=> NH3 + L-Proline  (cytosol)
   Genes: LIU_RS03215

7. Carbamoyl-phosphate:L-ornithine carbamoyltransferase (rxn01019_c0), EC 2.1.3.3
   Ornithine + Carbamoylphosphate => Phosphate + H+ + Citrulline  (cytosol)
   Genes: LIU_RS09820

8. L-ornithine carboxy-lyase (putrescine-forming) (rxn00470_c0), EC 4.1.1.17
   Ornithine + H+ => CO2 + Putrescine  (cytosol)

9. 4-aminobutanal:NAD+ 1-oxidoreductase (rxn01851_c0), EC 1.2.1.-, 1.2.1.19, 1.2.1.3
   NADH + 2 H+ + GABA => H2O + NAD + 4-Aminobutanal  (cytosol)

10. Spermidine:(acceptor) oxidoreductase (rxn01401_c0), EC 1.5.3.14, 1.5.99.6
   H2O2 + 4-Aminobutanal + 1,3-Propanediamine => H2O + O2 + Spermidine  (cytosol)

Genes: LIU_RS01990, LIU_RS09825, LIU_RS03215, LIU_RS02105, LIU_RS09820